blankName (saracardoso/Metabolic_Models): Fatty acid biosynthesis (even-chain)
Organism: Homo sapiens
30 reactions and 6 genes.

1. MAR02152, EC 2.3.1.85, 2.3.1.179
   acetyl-[ACP] + H+ + malonyl-[ACP] -> [ACP] + acetoacetyl-[ACP] + CO2  (cytosol)
   Genes: OXSM or FASN
   Evidence: PMID 11750882, 4452359, 6137188, 7567999, 7834997, 8962082
   KEGG R04355; MetaNetX MNXR100912 Closed in the default model.

2. MAR02153, EC 2.3.1.85, 2.3.1.86, 1.1.1.100
   acetoacetyl-[ACP] + H+ + NADPH -> (R)-3-hydroxybutanoyl-[ACP] + NADP+  (cytosol)
   Genes: FASN
   Evidence: PMID 11750882, 4452359, 6137188, 7567999, 7834997, 8962082
   KEGG R04533; MetaNetX MNXR94951 Closed in the default model.

3. MAR02154, EC 2.3.1.85, 4.2.1.59
   (R)-3-hydroxybutanoyl-[ACP] -> but-2-enoyl-[ACP] + H2O  (cytosol)
   Genes: FASN
   Evidence: PMID 6137188, 8962082
   KEGG R04428; MetaNetX MNXR94886 Closed in the default model.

4. MAR02155, EC 2.1.3.85, 1.3.1.39
   but-2-enoyl-[ACP] + H+ + NADPH -> butyryl-[ACP] + NADP+  (cytosol)
   Genes: PECR or MECR or FASN
   KEGG R04430; MetaNetX MNXR108884 Closed in the default model.

5. MAR02156, EC 2.3.1.85, 2.3.1.41, 2.3.1.179
   butyryl-[ACP] + H+ + malonyl-[ACP] -> [ACP] + 3-oxohexanoyl-[ACP] + CO2  (cytosol)
   Genes: OXSM or FASN
   Evidence: PMID 11750882, 4452359, 6137188, 7567999, 7834997, 8962082
   KEGG R04952; MetaNetX MNXR109245 Closed in the default model.

6. MAR02157, EC 2.3.1.85, 2.3.1.86, 1.1.1.100
   3-oxohexanoyl-[ACP] + H+ + NADPH -> D-3-hydroxyhexanoyl-[ACP] + NADP+  (cytosol)
   Genes: FASN
   Evidence: PMID 11750882, 4452359, 6137188, 7567999, 7834997, 8962082
   KEGG R04953; MetaNetX MNXR94952 Closed in the default model.

7. MAR02158, EC 2.3.1.85, 4.2.1.59
   D-3-hydroxyhexanoyl-[ACP] -> (2E)-hexenoyl-[ACP] + H2O  (cytosol)
   Genes: FASN
   Evidence: PMID 7567999
   KEGG R04954; MetaNetX MNXR94887 Closed in the default model.

8. MAR02159, EC 2.3.1.85, 1.3.1.39
   (2E)-hexenoyl-[ACP] + H+ + NADPH -> hexanoyl-[ACP] + NADP+  (cytosol)
   Genes: FASN
   Evidence: PMID 7567999
   Rhea 41833, 41832; KEGG R04956; MetaNetX MNXR109247 Closed in the default model.

9. MAR02160, EC 2.3.1.85, 2.3.1.41, 2.3.1.179
   H+ + hexanoyl-[ACP] + malonyl-[ACP] -> [ACP] + 3-oxooctanoyl-[ACP] + CO2  (cytosol)
   Genes: OXSM or FASN
   Evidence: PMID 11750882, 4452359, 6137188, 7567999, 7834997, 8962082
   KEGG R04957; MetaNetX MNXR109248 Closed in the default model.

10. MAR02161, EC 2.3.1.85, 2.3.1.86, 1.1.1.100
   3-oxooctanoyl-[ACP] + H+ + NADPH -> (R)-3-hydroxyoctanoyl-[ACP] + NADP+  (cytosol)
   Genes: FASN
   Evidence: PMID 11750882, 4452359, 6137188, 7567999, 7834997, 8962082
   KEGG R04536; MetaNetX MNXR94953 Closed in the default model.

11. MAR02162, EC 2.3.1.85, 4.2.1.59
   (R)-3-hydroxyoctanoyl-[ACP] -> (2E)-octenoyl-[ACP] + H2O  (cytosol)
   Genes: FASN
   Evidence: PMID 7567999
   KEGG R04537; MetaNetX MNXR94888 Closed in the default model.

12. MAR02163, EC 2.3.1.85, 1.3.1.39
   (2E)-octenoyl-[ACP] + H+ + NADPH -> NADP+ + octanoyl-[ACP]  (cytosol)
   Genes: FASN
   Evidence: PMID 7567999
   Rhea 41849, 41848; KEGG R04959; MetaNetX MNXR109250 Closed in the default model.

13. MAR02164, EC 2.3.1.85, 2.3.1.41, 2.3.1.179
   H+ + malonyl-[ACP] + octanoyl-[ACP] -> [ACP] + 3-oxodecanoyl-[ACP] + CO2  (cytosol)
   Genes: OXSM or FASN
   Evidence: PMID 11750882, 4452359, 6137188, 7567999, 7834997, 8962082
   KEGG R04960; MetaNetX MNXR109251 Closed in the default model.

14. MAR02165, EC 2.3.1.85, 2.3.1.86, 1.1.1.100
   3-oxodecanoyl-[ACP] + H+ + NADPH -> (R)-3-hydroxydecanoyl-[ACP] + NADP+  (cytosol)
   Genes: FASN
   Evidence: PMID 11750882, 4452359, 6137188, 7567999, 7834997, 8962082
   KEGG R04534; MetaNetX MNXR94941 Closed in the default model.

15. MAR02166, EC 2.3.1.85, 4.2.1.59
   (R)-3-hydroxydecanoyl-[ACP] -> (2E)-decenoyl-[ACP] + H2O  (cytosol)
   Genes: FASN
   Evidence: PMID 7567999
   KEGG R04535; MetaNetX MNXR94876 Closed in the default model.

16. MAR02167, EC 2.3.1.85, 1.3.1.39
   (2E)-decenoyl-[ACP] + H+ + NADPH -> decanoyl-[ACP] + NADP+  (cytosol)
   Genes: FASN
   Evidence: PMID 7567999
   Rhea 41865, 41864; KEGG R04962; MetaNetX MNXR109253 Closed in the default model.

17. MAR02168, EC 2.3.1.85, 2.3.1.41, 2.3.1.179
   decanoyl-[ACP] + H+ + malonyl-[ACP] -> [ACP] + 3-oxododecanoyl-[ACP] + CO2  (cytosol)
   Genes: OXSM or FASN
   Evidence: PMID 11750882, 4452359, 6137188, 7567999, 7834997, 8962082
   KEGG R04963; MetaNetX MNXR109254 Closed in the default model.

18. MAR02169, EC 2.3.1.85, 2.3.1.86, 1.1.1.100
   3-oxododecanoyl-[ACP] + H+ + NADPH -> D-3-hydroxydodecanoyl-[ACP] + NADP+  (cytosol)
   Genes: FASN
   Evidence: PMID 11750882, 4452359, 6137188, 7567999, 7834997, 8962082
   KEGG R04964; MetaNetX MNXR94942 Closed in the default model.

19. MAR02170, EC 2.3.1.85, 4.2.1.59
   D-3-hydroxydodecanoyl-[ACP] -> (2E)-dodecenoyl-[ACP] + H2O  (cytosol)
   Genes: FASN
   Evidence: PMID 7567999
   KEGG R04965; MetaNetX MNXR94877 Closed in the default model.

20. MAR02171, EC 2.3.1.85, 1.3.1.39
   (2E)-dodecenoyl-[ACP] + H+ + NADPH -> dodecanoyl-[ACP] + NADP+  (cytosol)
   Genes: FASN
   Evidence: PMID 7567999
   Rhea 41881, 41880; KEGG R04725; MetaNetX MNXR109081 Closed in the default model.

21. MAR02173, EC 2.3.1.85, 2.3.1.41, 2.3.1.179
   dodecanoyl-[ACP] + H+ + malonyl-[ACP] -> [ACP] + 3-oxotetradecanoyl-[ACP] + CO2  (cytosol)
   Genes: OXSM or FASN
   Evidence: PMID 11750882, 4452359, 6137188, 7567999, 7834997, 8962082
   KEGG R04726; MetaNetX MNXR109082 Closed in the default model.

22. MAR02174, EC 2.3.1.85, 2.3.1.86, 1.1.1.100
   3-oxotetradecanoyl-[ACP] + H+ + NADPH -> HMA + NADP+  (cytosol)
   Genes: FASN
   Evidence: PMID 11750882, 4452359, 6137188, 7567999, 7834997, 8962082
   KEGG R04566; MetaNetX MNXR94944 Closed in the default model.

23. MAR02175, EC 2.3.1.85, 4.2.1.59
   HMA -> (2E)-tetradecenoyl-[ACP] + H2O  (cytosol)
   Genes: FASN
   Evidence: PMID 7567999
   KEGG R04568; MetaNetX MNXR94879 Closed in the default model.

24. MAR02176, EC 2.3.1.85, 1.3.1.39
   (2E)-tetradecenoyl-[ACP] + H+ + NADPH -> NADP+ + tetradecanoyl-[ACP]  (cytosol)
   Genes: FASN
   Evidence: PMID 7567999
   Rhea 41897, 41896; KEGG R04967; MetaNetX MNXR109256 Closed in the default model.

25. MAR02178, EC 2.3.1.85, 2.3.1.41, 2.3.1.179
   H+ + malonyl-[ACP] + tetradecanoyl-[ACP] -> [ACP] + 3-oxohexadecanoyl-[ACP] + CO2  (cytosol)
   Genes: OXSM or FASN
   Evidence: PMID 11750882, 4452359, 6137188, 7567999, 7834997, 8962082
   KEGG R04968; MetaNetX MNXR109257 Closed in the default model.

26. MAR02179, EC 2.3.1.85, 2.3.1.86, 1.1.1.100
   3-oxohexadecanoyl-[ACP] + H+ + NADPH -> (R)-3-hydroxypalmitoyl-[ACP] + NADP+  (cytosol)
   Genes: FASN
   Evidence: PMID 11750882, 4452359, 6137188, 7567999, 7834997, 8962082
   KEGG R04543; MetaNetX MNXR94946 Closed in the default model.

27. MAR02180, EC 2.3.1.85, 4.2.1.59
   (R)-3-hydroxypalmitoyl-[ACP] -> (2E)-hexadecenoyl-[ACP] + H2O  (cytosol)
   Genes: FASN
   Evidence: PMID 7567999
   KEGG R04544; MetaNetX MNXR94881 Closed in the default model.

28. MAR02181, EC 2.3.1.85, 1.3.1.39
   (2E)-hexadecenoyl-[ACP] + H+ + NADPH -> hexadecanoyl-[ACP] + NADP+  (cytosol)
   Genes: FASN
   Evidence: PMID 7567999
   Rhea 41913, 41912; KEGG R04970; MetaNetX MNXR109259 Closed in the default model.

29. MAR04156, EC 6.4.1.2
   acetyl-CoA + ATP + HCO3- -> ADP + H+ + malonyl-CoA + Pi  (cytosol)
   Genes: ACACB or ACACA
   Evidence: PMID 7732023, 16854592, 18455495, 10677481, 16721829, 17126822, 235695, 24055, 6116153, 6116159, 6116163, 6138355, 7732023, 9099716
   Rhea 11309, 11308; KEGG R00742; MetaNetX MNXR95219 Closed in the default model.

30. MAR04295, EC 6.4.1.2
   acetyl-CoA + ATP + HCO3- -> ADP + H+ + malonyl-CoA + Pi  (mitochondria)
   Genes: ACACB
   Evidence: PMID 10677481, 16721829, 17126822, 235695, 24055, 6116153, 6116159, 6116163, 6138355, 7732023, 9099716
   Rhea 11309, 11308; KEGG R00742; MetaNetX MNXR95219

Genes: OXSM, FASN, PECR, MECR, ACACB, ACACA